AGORA2 Helicobacter pylori Hp H 19: Fructose and mannose metabolism
Organism: Helicobacter pylori Hp H 19
9 reactions and 11 genes.
Reactions are grouped by the subsystem they have in other AGORA2 strains.

- GDP + H+ + D-Mannose 1-phosphate => GDP-alpha-D-mannose(2-) + phosphate in the cytoplasm. Mannose-1-Phosphate Guanylyltransferase (GDP) (EC 2.7.7.22), encoded by AYS47_RS01235 or AYS47_RS01235.
- GDP-alpha-D-mannose(2-) => GDP-4-dehydro-6-deoxy-alpha-D-mannose(2-) + H2O in the cytoplasm. GDP-D-Mannose Dehydratase (EC 4.2.1.47), encoded by AYS47_RS01240 or WP_000659819.1.
- GDP-4-dehydro-6-deoxy-alpha-D-mannose(2-) + H+ + NADPH => GDP-L-fucose(2-) + NADP+ in the cytoplasm. GDP-L-Fucose Synthase (EC 1.1.1.271), encoded by AYS47_RS01245.
- D-Mannose 1-phosphate <=> D-Mannose 6-phosphate in the cytoplasm. Phosphomannomutase (EC 5.4.2.8), encoded by AYS47_RS07165.
- D-Mannose 6-phosphate <=> D-Fructose 6-phosphate in the cytoplasm. Mannose-6-Phosphate Isomerase (EC 5.3.1.8), encoded by AYS47_RS01235.
- H2O + NAD+ + Salicylaldehyde <=> 2 H+ + NADH + Salicylic acid, o-Hydroxybenzoic acid in the cytoplasm. salicylaldehyde:NAD+ oxidoreductase, encoded by WP_000860867.1 or AYS47_RS06710.
- D-glucose <=> D-Fructose in the cytoplasm. xylose isomerase (EC 5.3.1.5), encoded by WP_000957620.1 or AYS47_RS06590.
- ATP + D-Fructose => ADP + D-Fructose 1-phosphate + H+ in the cytoplasm. Ketohexokinase (EC 2.7.1.3), encoded by WP_025445258.1.
- D-Fructose 1-phosphate <=> Dihydroxyacetone phosphate + D-Glyceraldehyde in the cytoplasm. D-Fructose 1-Phosphate D-Glyceraldehyde-3-Phosphate-Lyase (EC 4.1.2.13), encoded by AYS47_RS01870.